AGORA2 Acinetobacter calcoaceticus TG19588: Folate metabolism
Organism: Acinetobacter calcoaceticus TG19588
30 reactions and 31 genes.

- chorismate + L-glutamine -> 4-amino-4-deoxychorismate + L-glutamate in the cytosol. 4-amino-4-deoxychorismate synthase (EC 2.6.1.85), encoded by 1221294.3.1286_22.peg or 1221294.3.2120_21.peg.
- 4-amino-4-deoxychorismate -> 4-Aminobenzoate + H+ + Pyruvate in the cytosol. 4-aminobenzoate synthase (EC 4.1.3.38), encoded by 1221294.3.2254.peg.
- 2-Amino-4-hydroxy-6-hydroxymethyl-7,8-dihydropteridine + 4-Aminobenzoate -> Dihydropteroate + H2O in the cytosol. dihydropteroate synthase (EC 2.5.1.15), encoded by folP [WP_005045664.1] or B790_RS0112075.
- ATP + Dihydropteroate + L-glutamate -> ADP + 7,8-Dihydrofolate + H+ + phosphate in the cytosol. dihydrofolate synthase (EC 6.3.2.12), encoded by 1221294.3.3301_11_19.peg.
- 7,8-Dihydrofolate + NADP+ <-> Folate + NADPH in the cytosol. dihydrofolate reductase (EC 1.5.1.3), encoded by B790_RS0113065.
- 7,8-Dihydrofolate + H+ + NADPH <-> NADP+ + 5,6,7,8-Tetrahydrofolate in the cytosol. Dihydrofolate Reductase (EC 1.5.1.3), encoded by 1221294.3.2570_12.peg.
- 5-formyltetrahydrofolate(2-) + L-glutamate <-> H+ + N-Formyl-L-glutamate + 5,6,7,8-Tetrahydrofolate in the cytosol. 5-Formyltetrahydrofolate:L-glutamate N-formiminotransferase, encoded by B790_RS0116220 or fmt [WP_005044459.1].
- ATP + L-glutamate + 5,6,7,8-Tetrahydrofolate -> ADP + H+ + phosphate + Tetrahydrofolyl-[Glu](2) in the cytosol. TetrahydrofolateL-glutamate gamma-ligase (ADP-forming) (EC 6.3.2.17), encoded by 1221294.3.3301_11_19.peg.
- 5-Formiminotetrahydrofolate + L-glutamate <-> N-Formimidoyl-L-glutamate + H+ + 5,6,7,8-Tetrahydrofolate in the cytosol. Glutamate formiminotransferase (EC 2.1.2.5) @ Glutamate formyltransferase, encoded by fmt [WP_005044459.1] or B790_RS0116220.
- Glycine + NAD+ + 5,6,7,8-Tetrahydrofolate -> CO2 + 5,10-Methylenetetrahydrofolate + NADH + Ammonium in the cytosol. Glycine Cleavage System (EC 2.1.2.10), encoded by B790_RS0111650 or purN [WP_004643712.1].
- 5-Methyltetrahydrofolate + NADP+ <-> 2 H+ + 5,10-Methylenetetrahydrofolate + NADPH in the cytosol. methylenetetrahydrofolate reductase NADPH2 (EC 1.5.1.20), encoded by B790_RS0100850 or B790_RS0110670.
- 5,10-Methylenetetrahydrofolate + NADP+ <-> 5,10-Methenyltetrahydrofolate + NADPH in the cytosol. Methylenetetrahydrofolate Dehydrogenase (NADP) (EC 1.5.1.5), encoded by B790_RS0112040 and B790_RS0112040.
- 5-formyltetrahydrofolate(2-) + H+ <-> H2O + 5,10-Methenyltetrahydrofolate in the cytosol. aminomethyltransferase, encoded by purN [WP_004643712.1] or B790_RS0111650.
- H2O + 5,10-Methenyltetrahydrofolate <-> 10-Formyltetrahydrofolate + H+ in the cytosol. Methenyltetrahydrofolate Cyclohydrolase (EC 3.5.4.9), encoded by B790_RS0112040 and B790_RS0112040.
- 10-Formyltetrahydrofolate + ATP + 4 L-glutamate -> 10-formyltetrahydrofolate-[Glu](5) + ADP + 3 H2O + H+ + phosphate in the cytosol. Folylpolyglutamate Synthetase (10Fthf) (EC 6.3.2.17), encoded by B790_RS0116805 and B790_RS0116805.
- 10-Formyltetrahydrofolate + H2O -> Formate + H+ + 5,6,7,8-Tetrahydrofolate in the cytosol. formyltetrahydrofolate deformylase (EC 3.5.1.10), encoded by purU [WP_005044919.1] or B790_RS0113035.
- ATP + 7,8-Dihydrofolate + Formate <-> 10-Formyldihydrofolate + ADP + phosphate in the cytosol. Formate:dihydrofolate ligase (ADP-forming), encoded by WP_003650269.1.
- N2-Formyl-N1-(5-phospho-D-ribosyl)glycinamide + 2 H+ + 5,6,7,8-Tetrahydrofolate <-> N1-(5-Phospho-D-ribosyl)glycinamide + H2O + 5,10-Methenyltetrahydrofolate in the cytosol. rxn03005, encoded by purN [WP_004643712.1] or B790_RS0111650.
- 2-Amino-4-hydroxy-6-hydroxymethyl-7,8-dihydropteridine diphosphate + 4-Aminobenzoate -> Dihydropteroate + Diphosphate in the cytosol. dihydropteroate synthase (EC 2.5.1.15), encoded by 1221294.3.2375.peg.
- 7,8-dihydroneopterin 3-triphosphate(4-) + 3 H2O -> Dihydroneopterin + 2 H+ + 3 phosphate in the cytosol. alkaline phosphatase (Dihydroneopterin) (EC 3.1.3.1), encoded by B790_RS0105100 or B790_RS0113105.
- Dihydroneopterin -> 2-Amino-4-hydroxy-6-hydroxymethyl-7,8-dihydropteridine + glycolaldehyde in the cytosol. dihydroneopterin aldolase (EC 4.1.2.25), encoded by 1221294.3.1882_7.peg.
- 2-Amino-4-hydroxy-6-hydroxymethyl-7,8-dihydropteridine + ATP -> 2-Amino-4-hydroxy-6-hydroxymethyl-7,8-dihydropteridine diphosphate + AMP + H+ in the cytosol. 2-amino-4-hydroxy-6-hydroxymethyldihydropteridine diphosphokinase (EC 2.7.6.3), encoded by 1221294.3.1881.peg or 1221294.3.2691.peg.
- meso-2,6-Diaminoheptanedioate + H2O + NADP+ <-> H+ + L-2-Amino-6-oxopimelate + NADPH + Ammonium in the cytosol. Meso-diaminopimelate D-dehydrogenase (EC 1.4.1.16), encoded by 1221294.3.2321.peg.
- 7,8-dihydroneopterin 3-triphosphate(4-) + H2O -> Dihydroneopterin monophosphate + H+ + Diphosphate in the cytosol. Dihydroneopterin triphosphate pyrophosphatase (EC 3.6.1.-), no gene assigned.
- Dihydroneopterin monophosphate + H2O -> Dihydroneopterin + phosphate in the cytosol. Dihydroneopterin monophosphate dephosphorylase (EC 3.6.1.-), no gene assigned.
- 5-formyltetrahydrofolate(2-) + ATP -> ADP + 5,10-Methenyltetrahydrofolate + phosphate in the cytosol. 5-Formethyltetrahydrofolate Cyclo-Ligase (EC 6.3.3.2), encoded by (DY143_RS03305 [WP_005048330.1] or B790_RS0105475) or (DY143_RS09945 [WP_004643254.1] or DY143_RS16655 [WP_005043862.1]).
- GTP + H2O -> Formamidopyrimidine nucleoside triphosphate in the cytosol. GTP 7, 8-8, 9-Dihydrolase (EC 3.5.4.16), encoded by B790_RS0110795.
- Formamidopyrimidine nucleoside triphosphate + H2O -> 2,5-Diaminopyrimidine nucleoside triphosphate + Formate + H+ in the cytosol. Formamidopyrimidine Nucleoside Triphosphate 7, 8-8, 9-Dihydrolase (EC 3.5.4.16), encoded by B790_RS0110795.
- 2,5-Diaminopyrimidine nucleoside triphosphate -> 2,5-Diamino-6-(5-triphosphoryl-3,4-trihydroxy-2-oxopentyl)- amino-4-oxopyrimidine in the cytosol. GTP 7, 8-8, 9-Dihydrolase (EC 3.5.4.16), encoded by B790_RS0110795.
- 7,8-dihydroneopterin 3-triphosphate(4-) + H2O -> 2,5-Diamino-6-(5-triphosphoryl-3,4-trihydroxy-2-oxopentyl)- amino-4-oxopyrimidine in the cytosol. 2-Amino-4-Hydroxy-6- (Erythro-1, 2, 3-Trihydroxypropyl) Dihydropteridine Triphosphate 7, 8-8, 9-Dihydrolase (EC 3.5.4.16), encoded by B790_RS0110795.